One subsystem of AGORA2 Escherichia coli MS 185 1, a genome-scale metabolic model of Escherichia coli MS 185 1, version 2.01: 4 reactions and 4 genes.

- H2O + NAD+ + Ammonium <-> 2 H+ + Hydroxylamine + NADH in the cytosol. NADH:hydroxylamine oxidoreductase, encoded by HMPREF9549_RS00915 or WP_000458843.1.
- NADH + 2 Nitric oxide + 2 O2 -> H+ + NAD+ + 2 Nitrate in the cytosol. nitric oxide dioxygenase (EC 1.14.12.17), encoded by 749546.3.1171_88.peg.
- NADPH + 2 Nitric oxide + 2 O2 -> H+ + NADP+ + 2 Nitrate in the cytosol. nitric oxide dioxygenase (EC 1.14.12.17), encoded by 749546.3.1171_88.peg.
- H2O + 2 H+ + (-)-Ureidoglycolate -> CO2 + glyoxylate + 2 Ammonium in the cytosol. Ureidoglycolate hydrolase (EC 3.5.3.19), encoded by HMPREF9549_RS06750.

Genes: HMPREF9549_RS00915, WP_000458843.1, 749546.3.1171_88.peg, HMPREF9549_RS06750

Subsystem: Nitrogen metabolism